Cardiolipin Biosynthesis CL(10:0/10:0/11:0/16:0) (SMP0175313, PW177005)

Organism: Homo sapiens
Category: Metabolite Pathway / Metabolic

Description
Cardiolipin (CL) is an important component of the inner mitochondrial membrane where it constitutes about 20% of the total lipid composition. It is essential for the optimal function of numerous enzymes that are involved in mitochondrial energy metabolism (Wikipedia). Cardiolipin biosynthesis occurs mainly in the mitochondria, but there also exists an alternative synthesis route for CDP-diacylglycerol that takes place in the endoplasmic reticulum. This second route may supplement this pathway. All membrane-localized enzymes are coloured dark green in the image. First, dihydroxyacetone phosphate (or glycerone phosphate) from glycolysis is used by the cytosolic enzyme glycerol-3-phosphate dehydrogenase [NAD(+)] to synthesize sn-glycerol 3-phosphate. Second, the mitochondrial outer membrane enzyme glycerol-3-phosphate acyltransferase esterifies an acyl-group to the sn-1 position of sn-glycerol 3-phosphate to form 1-acyl-sn-glycerol 3-phosphate (lysophosphatidic acid or LPA). Third, the enzyme 1-acyl-sn-glycerol-3-phosphate acyltransferase converts LPA into phosphatidic acid (PA or 1,2-diacyl-sn-glycerol 3-phosphate) by esterifying an acyl-group to the sn-2 position of the glycerol backbone. PA is then transferred to the inner mitochondrial membrane to continue cardiolipin synthesis. Fourth, magnesium-dependent phosphatidate cytidylyltransferase catalyzes the conversion of PA into CDP-diacylglycerol. Fifth, CDP-diacylglycerol--glycerol-3-phosphate 3-phosphatidyltransferase synthesizes phosphatidylglycerophosphate (PGP). Sixth, phosphatidylglycerophosphatase and protein-tyrosine phosphatase dephosphorylates PGP to form phosphatidylglycerol (PG). Last, cardiolipin synthase catalyzes the synthesis of cardiolipin by transferring a phosphatidyl group from a second CDP-diacylglycerol to PG. It requires a divalent metal cation cofactor.

Reactions among these elements
1. Dihydroxyacetone phosphate + NADH => Glycerol 3-phosphate + NAD; catalyst: Glycerol-3-phosphate dehydrogenase [NAD(+)], cytoplasmic (GPD1)
2. Decanoyl-CoA + Glycerol 3-phosphate => Coenzyme A + LysoPA(10:0/0:0); catalyst: Glycerol-3-phosphate acyltransferase (GPAM), glycerol-3-phosphate acyltransferase
3. LysoPA(10:0/0:0) + Decanoyl-CoA => Coenzyme A + PA(10:0/10:0); catalyst: 1-Acyl-sn-glycerol-3-phosphate acyltransferase epsilon

Proteins
Glycerol-3-phosphate dehydrogenase [NAD(+)], cytoplasmic (GPD1, P21695); 1-Acyl-sn-glycerol-3-phosphate acyltransferase epsilon (AGPAT5, Q9NUQ2); Phosphatidate cytidylyltransferase 2 (CDS2, O95674); CDP-diacylglycerol--glycerol-3-phosphate 3-phosphatidyltransferase, mitochondrial (PGS1, Q32NB8); Phosphatidylglycerophosphatase and protein-tyrosine phosphatase 1 (PTPMT1, Q8WUK0); Cardiolipin synthase (CRLS1, Q9UJA2); Glycerol-3-phosphate acyltransferase

Genes in the diagram
GPAM

Metabolites
CDP-DG(10:0/10:0); Coenzyme A; Cytidine monophosphate; Cytidine triphosphate; Decanoyl-CoA; Dihydroxyacetone phosphate; Glycerol 3-phosphate; Hydrogen Ion; LysoPA(10:0/0:0); NAD; NADH; PA(10:0/10:0); PG(16:0/16:0); PGP(10:0/10:0); Phosphate; Pyrophosphate; Water

References
PMID 16678169, PMID 21173190, PMID 22409430, PMID 18238778, PMID 24549054, PMID 7772607, PMID 14702039, PMID 17974005